A KEGG organism pathway
Organism: Dietzia sp. oral taxon 368 (Prokaryotes > Bacteria > Actinomycetota > Dietzia)
Projected from a reference pathway through KEGG orthologs, so not all of it need apply to this organism.

[Reaction sequence 1]
1) L-Glutamyl-tRNA(Glu) => (S)-4-Amino-5-oxopentanoate. L-Glutamyl-tRNA(Glu) + NADPH + H+ <=> (S)-4-Amino-5-oxopentanoate + tRNA(Glu) + NADP+ (R04109, EC 1.2.1.70). Catalysed by glutamyl-tRNA reductase: C3V38_03100.
2) (S)-4-Amino-5-oxopentanoate => 5-Aminolevulinate. 5-Aminolevulinate <=> (S)-4-Amino-5-oxopentanoate (R02272, EC 5.4.3.8). Catalysed by glutamate-1-semialdehyde 2,1-aminomutase: hemL (C3V38_03055).
3) 5-Aminolevulinate => Porphobilinogen. 2 5-Aminolevulinate <=> Porphobilinogen + 2 H2O (R00036, EC 4.2.1.24). Catalysed by porphobilinogen synthase: C3V38_03080.
4) Porphobilinogen => Hydroxymethylbilane. 4 Porphobilinogen + H2O <=> Hydroxymethylbilane + 4 Ammonia (R00084, EC 2.5.1.61). Catalysed by hydroxymethylbilane synthase: C3V38_03095.
5) Hydroxymethylbilane => Uroporphyrinogen III. Hydroxymethylbilane <=> Uroporphyrinogen III + H2O (R03165, EC 4.2.1.75). Catalysed by uroporphyrinogen-III synthase: C3V38_09990; uroporphyrinogen III methyltransferase / synthase: C3V38_03090.
6) Uroporphyrinogen III => Coproporphyrinogen III. Uroporphyrinogen III <=> Coproporphyrinogen III + 4 CO2 (R03197, EC 4.1.1.37). Catalysed by uroporphyrinogen decarboxylase: C3V38_14550.
7) Coproporphyrinogen III => Coproporphyrin III. Coproporphyrinogen III + 3 Oxygen <=> Coproporphyrin III + 3 Hydrogen peroxide (R04178, EC 1.3.3.15). Catalysed by protoporphyrinogen/coproporphyrinogen III oxidase: hemG (C3V38_14545).
8) Coproporphyrin III => Fe-coproporphyrin III. Fe-coproporphyrin III + 2 H+ <=> Coproporphyrin III + Fe2+ (R11329, EC 4.99.1.9). Catalysed by protoporphyrin/coproporphyrin ferrochelatase: C3V38_13865.
9) Fe-coproporphyrin III => Heme. Fe-coproporphyrin III + 2 Hydrogen peroxide <=> Heme + 2 CO2 + 4 H2O (R11522, EC 1.3.98.5). Catalysed by hydrogen peroxide-dependent heme synthase: C3V38_14540.

[Reaction sequence 2]
1) L-Glutamyl-tRNA(Glu) => (S)-4-Amino-5-oxopentanoate. Reaction R04109 (C3V38_03100), as in step 1 of reaction sequence 1.
2) (S)-4-Amino-5-oxopentanoate => 5-Aminolevulinate. Reaction R02272 (hemL), as in step 2 of reaction sequence 1.
3) 5-Aminolevulinate => Porphobilinogen. Reaction R00036 (C3V38_03080), as in step 3 of reaction sequence 1.
4) Porphobilinogen => Hydroxymethylbilane. Reaction R00084 (C3V38_03095), as in step 4 of reaction sequence 1.
5) Hydroxymethylbilane => Uroporphyrinogen III. Reaction R03165 (C3V38_09990, C3V38_03090), as in step 5 of reaction sequence 1.
6) Uroporphyrinogen III => Precorrin 2. 2 S-Adenosyl-L-methionine + Uroporphyrinogen III <=> 2 S-Adenosyl-L-homocysteine + Precorrin 2 (R03194, EC 2.1.1.107). Catalysed by uroporphyrin-III C-methyltransferase / precorrin-2 dehydrogenase / sirohydrochlorin ferrochelatase: C3V38_07100, cobA (C3V38_14905); uroporphyrin-III C-methyltransferase: cobA (C3V38_05580); uroporphyrinogen III methyltransferase / synthase: C3V38_03090.
7) Precorrin 2 => Sirohydrochlorin. Precorrin 2 + NAD+ <=> Sirohydrochlorin + NADH + H+ (R03947, EC 1.3.1.76). Catalysed by uroporphyrin-III C-methyltransferase / precorrin-2 dehydrogenase / sirohydrochlorin ferrochelatase: C3V38_07100, cobA.
8) Sirohydrochlorin => Siroheme. Siroheme + 2 H+ <=> Fe2+ + Sirohydrochlorin (R02864, EC 4.99.1.4). Catalysed by uroporphyrin-III C-methyltransferase / precorrin-2 dehydrogenase / sirohydrochlorin ferrochelatase: C3V38_07100, cobA.

[Reaction sequence 3]
1) Uroporphyrinogen III => Precorrin 2. Reaction R03194 (C3V38_07100, cobA, C3V38_03090), as in step 6 of reaction sequence 2.
2) Precorrin 2 => Precorrin 3A. S-Adenosyl-L-methionine + Precorrin 2 <=> S-Adenosyl-L-homocysteine + Precorrin 3A + H+ (R03948, EC 2.1.1.130). Catalysed by precorrin-2 C20-methyltransferase / precorrin-3B C17-methyltransferase: C3V38_05635.
3) Precorrin 3A => Precorrin 3B. Precorrin 3A + Oxygen + NADH + H+ <=> Precorrin 3B + NAD+ + H2O (R05217, EC 1.14.13.83). Catalysed by precorrin-3B synthase: C3V38_13645.
4) Precorrin 3B => Precorrin 4. S-Adenosyl-L-methionine + Precorrin 3B <=> S-Adenosyl-L-homocysteine + Precorrin 4 (R05180, EC 2.1.1.131). Catalysed by precorrin-2 C20-methyltransferase / precorrin-3B C17-methyltransferase: C3V38_05635.
5) Precorrin 4 => Precorrin 5. S-Adenosyl-L-methionine + Precorrin 4 <=> S-Adenosyl-L-homocysteine + Precorrin 5 (R05181, EC 2.1.1.133). Catalysed by precorrin-4/cobalt-precorrin-4 C11-methyltransferase: C3V38_05640.
6) Precorrin 5 => Precorrin 6X. Precorrin 6X + Acetate + S-Adenosyl-L-homocysteine <=> Precorrin 5 + S-Adenosyl-L-methionine + H2O (R05219, EC 2.1.1.152). Catalysed by precorrin-6A synthase: C3V38_05585.
7) Precorrin 6X => Precorrin 6Y. Precorrin 6Y + NADP+ <=> Precorrin 6X + NADPH + H+ (R05150, EC 1.3.1.54). Catalysed by precorrin-6A/cobalt-precorrin-6A reductase: C3V38_05690, C3V38_13650.
8) Precorrin 6Y => Precorrin 8X. 2 S-Adenosyl-L-methionine + Precorrin 6Y <=> 2 S-Adenosyl-L-homocysteine + Precorrin 8X + CO2 (R05149, EC 2.1.1.132). Catalysed by precorrin-6B C5,15-methyltransferase / cobalt-precorrin-6B C5,C15-methyltransferase: C3V38_05645.
9) Precorrin 8X <=> Hydrogenobyrinate (R05177, EC 5.4.99.61). Catalysed by precorrin-8X/cobalt-precorrin-8 methylmutase: C3V38_05630.
10) Hydrogenobyrinate => Hydrogenobyrinate a,c diamide. Hydrogenobyrinate + 2 L-Glutamine + 2 ATP + 2 H2O <=> Hydrogenobyrinate a,c diamide + 2 Orthophosphate + 2 L-Glutamate + 2 ADP (R05224, EC 6.3.5.9). Catalysed by cobyrinic acid a,c-diamide synthase: C3V38_05680.
11) Hydrogenobyrinate a,c diamide => Cob(II)yrinate a,c diamide. Hydrogenobyrinate a,c diamide + Cobalt ion + ATP + H2O <=> Cob(II)yrinate a,c diamide + Orthophosphate + ADP + H+ (R05227, EC 6.6.1.2). Catalysed by cobaltochelatase CobN: C3V38_05590.

[Reaction sequence 4 (genes listed for only part of it)]
1) L-Glutamate => L-Glutamyl-tRNA(Glu). tRNA(Glu) + L-Glutamate + ATP <=> L-Glutamyl-tRNA(Glu) + Diphosphate + AMP (R05578, EC 6.1.1.17). Catalysed by glutamyl-tRNA synthetase: C3V38_08090, C3V38_15255.
2) L-Glutamyl-tRNA(Glu) => (S)-4-Amino-5-oxopentanoate. Reaction R04109 (C3V38_03100), as in step 1 of reaction sequence 1.
3) (S)-4-Amino-5-oxopentanoate => 5-Aminolevulinate. Reaction R02272 (hemL), as in step 2 of reaction sequence 1.
4) 5-Aminolevulinate => Porphobilinogen. Reaction R00036 (C3V38_03080), as in step 3 of reaction sequence 1.
5) Porphobilinogen => Hydroxymethylbilane. Reaction R00084 (C3V38_03095), as in step 4 of reaction sequence 1.
6) Hydroxymethylbilane => Uroporphyrinogen III. Reaction R03165 (C3V38_09990, C3V38_03090), as in step 5 of reaction sequence 1.
7) Uroporphyrinogen III => Coproporphyrinogen III. Reaction R03197 (C3V38_14550), as in step 6 of reaction sequence 1.
8) Coproporphyrinogen III => Protoporphyrinogen IX. Reaction R03220 or R06895. No gene is listed for this step.
9) Protoporphyrinogen IX => Protoporphyrin. Protoporphyrinogen IX + 3 Oxygen <=> Protoporphyrin + 3 Hydrogen peroxide (R03222, EC 1.3.3.4). Catalysed by protoporphyrinogen/coproporphyrinogen III oxidase: hemG.
10) Protoporphyrin => Heme. Protoporphyrin + Fe2+ <=> Heme + 2 H+ (R00310, EC 4.98.1.1). Catalysed by protoporphyrin/coproporphyrin ferrochelatase: C3V38_13865.

[Reaction sequence 5 (genes listed for only part of it)]
1) Cob(II)yrinate a,c diamide => Adenosyl cobyrinate a,c diamide. 2 ATP + 2 Cob(II)yrinate a,c diamide + [Reduced NADPH---hemoprotein reductase] <=> 2 Triphosphate + 2 Adenosyl cobyrinate a,c diamide + [Oxidized NADPH---hemoprotein reductase] (R12184, EC 2.5.1.17). Catalysed by cob(I)alamin adenosyltransferase: C3V38_09875; cob(I)alamin adenosyltransferase: cobO (C3V38_05675).
2) Adenosyl cobyrinate a,c diamide => Adenosyl cobyrinate hexaamide. Adenosyl cobyrinate a,c diamide + 4 L-Glutamine + 4 ATP + 4 H2O <=> Adenosyl cobyrinate hexaamide + 4 L-Glutamate + 4 Orthophosphate + 4 ADP (R05225, EC 6.3.5.10). Catalysed by adenosylcobyric acid synthase: C3V38_05695.
3) Adenosyl cobyrinate hexaamide => Adenosyl cobinamide. ATP + Adenosyl cobyrinate hexaamide + (R)-1-Aminopropan-2-ol <=> ADP + Orthophosphate + Adenosyl cobinamide (R07302, EC 6.3.1.10). Catalysed by adenosylcobinamide-phosphate synthase: C3V38_11780.
4) Adenosyl cobinamide => Adenosyl cobinamide phosphate. Reaction R05221 or R06558. No gene is listed for this step.
* Alternative to steps 3-4: Adenosyl cobyrinate hexaamide => Adenosyl cobinamide phosphate. Adenosyl cobyrinate hexaamide + D-1-Aminopropan-2-ol O-phosphate + ATP <=> Adenosyl cobinamide phosphate + ADP + Orthophosphate (R06529, EC 6.3.1.10). Catalysed by adenosylcobinamide-phosphate synthase: C3V38_11780.
5) Adenosyl cobinamide phosphate => Adenosine-GDP-cobinamide. Reaction R05222. No gene is listed for this step.
6) New starting compound: Dimethylbenzimidazole => N1-(5-Phospho-alpha-D-ribosyl)-5,6-dimethylbenzimidazole. Nicotinate D-ribonucleotide + Dimethylbenzimidazole <=> Nicotinate + N1-(5-Phospho-alpha-D-ribosyl)-5,6-dimethylbenzimidazole + H+ (R04148, EC 2.4.2.21). Catalysed by nicotinate-nucleotide--dimethylbenzimidazole phosphoribosyltransferase: cobT (C3V38_11945).
7) N1-(5-Phospho-alpha-D-ribosyl)-5,6-dimethylbenzimidazole => alpha-Ribazole. N1-(5-Phospho-alpha-D-ribosyl)-5,6-dimethylbenzimidazole + H2O <=> alpha-Ribazole + Orthophosphate (R04594, EC 3.1.3.73). Catalysed by ribonuclease H / adenosylcobalamin/alpha-ribazole phosphatase: C3V38_11820.
8) Adenosine-GDP-cobinamide + alpha-Ribazole => Cobamide coenzyme. Cobamide coenzyme + GMP <=> Adenosine-GDP-cobinamide + alpha-Ribazole (R05223, EC 2.7.8.26). Catalysed by adenosylcobinamide-GDP ribazoletransferase: C3V38_11940.

[Further reactions]
* Cobalt-sirohydrochlorin => Cobalt-factor III. Cobalt-sirohydrochlorin + S-Adenosyl-L-methionine <=> Cobalt-factor III + S-Adenosyl-L-homocysteine (R05808, EC 2.1.1.151). Catalysed by precorrin-2 C20-methyltransferase / precorrin-3B C17-methyltransferase: C3V38_05635.
* Cobalt-precorrin 4 => Cobalt-precorrin 5A. Cobalt-precorrin 4 + S-Adenosyl-L-methionine <=> Cobalt-precorrin 5A + S-Adenosyl-L-homocysteine (R05810, EC 2.1.1.271). Catalysed by precorrin-4/cobalt-precorrin-4 C11-methyltransferase: C3V38_05640.
* Cobalt-precorrin 6 => Cobalt-dihydro-precorrin 6. Cobalt-precorrin 6 + NADH + H+ <=> Cobalt-dihydro-precorrin 6 + NAD+ (R05812, EC 1.3.1.106). Catalysed by precorrin-6A/cobalt-precorrin-6A reductase: C3V38_05690, C3V38_13650.
* Cobalt-dihydro-precorrin 6 => Cobalt-precorrin 7. Cobalt-dihydro-precorrin 6 + S-Adenosyl-L-methionine <=> Cobalt-precorrin 7 + S-Adenosyl-L-homocysteine + CO2 (R07774, EC 2.1.1.196). Catalysed by precorrin-6B C5,15-methyltransferase / cobalt-precorrin-6B C5,C15-methyltransferase: C3V38_05645.
* Cobalt-precorrin 7 => Cobalt-precorrin 8. Cobalt-precorrin 7 + S-Adenosyl-L-methionine <=> Cobalt-precorrin 8 + S-Adenosyl-L-homocysteine (R07775, EC 2.1.1.289). Catalysed by precorrin-6B C5,15-methyltransferase / cobalt-precorrin-6B C5,C15-methyltransferase: C3V38_05645.
* Cobalt-precorrin 8 <=> Cobyrinate (R05814, EC 5.4.99.60). Catalysed by precorrin-8X/cobalt-precorrin-8 methylmutase: C3V38_05630.
* Cobyrinate => Cob(II)yrinate a,c diamide. Cobyrinate + 2 L-Glutamine + 2 ATP + 2 H2O <=> Cob(II)yrinate a,c diamide + 2 L-Glutamate + 2 ADP + 2 Orthophosphate (R05815, EC 6.3.5.11). Catalysed by cobyrinic acid a,c-diamide synthase: C3V38_05680.
* Cob(I)yrinate a,c diamide => Adenosyl cobyrinate a,c diamide. Cob(I)yrinate a,c diamide + ATP <=> Adenosyl cobyrinate a,c diamide + Triphosphate (R05220, EC 2.5.1.17). Catalysed by cob(I)alamin adenosyltransferase: C3V38_09875; cob(I)alamin adenosyltransferase: cobO.
* Uroporphyrinogen I => Coproporphyrinogen I. Uroporphyrinogen I <=> Coproporphyrinogen I + 4 CO2 (R04972, EC 4.1.1.37). Catalysed by uroporphyrinogen decarboxylase: C3V38_14550.
* Protoporphyrin => Magnesium protoporphyrin. ATP + Protoporphyrin + Magnesium cation + H2O <=> ADP + Orthophosphate + Magnesium protoporphyrin + 2 H+ (R03877, EC 6.6.1.1). Catalysed by magnesium chelatase subunit D: C3V38_05670; magnesium chelatase subunit I: C3V38_01850.
* Fe2+ => Fe3+. Oxygen + 4 Fe2+ + 4 H+ <=> 4 Fe3+ + 2 H2O (R00078, EC 1.16.3.1). Catalysed by bacterioferritin B: C3V38_03210; multicopper oxidase: C3V38_09915.
* Biliverdin => Bilirubin. Bilirubin + Oxidised coenzyme F420-(gamma-Glu)n <=> Biliverdin + Reduced coenzyme F420-(gamma-Glu)n (R12481, EC 1.3.98.-). Catalysed by F420H(2)-dependent biliverdin reductase: C3V38_13660.
* Heme => Heme O. Heme + H2O + trans,trans-Farnesyl diphosphate <=> Heme O + Diphosphate (R07411, EC 2.5.1.141). Catalysed by heme o synthase: C3V38_14060.
* Heme O => Heme A. Heme O + H2O + 2 Acceptor <=> Heme A + 2 Reduced acceptor (R07412, EC 1.17.99.9). Catalysed by heme a synthase: C3V38_14045.
* Cob(I)alamin => Cobamide coenzyme. ATP + Cob(I)alamin <=> Triphosphate + Cobamide coenzyme (R01492, EC 2.5.1.17). Catalysed by cob(I)alamin adenosyltransferase: C3V38_09875; cob(I)alamin adenosyltransferase: cobO.
* Cobinamide => Adenosyl cobinamide. ATP + Cobinamide <=> Triphosphate + Adenosyl cobinamide (R07268, EC 2.5.1.17). Catalysed by cob(I)alamin adenosyltransferase: C3V38_09875; cob(I)alamin adenosyltransferase: cobO.

[Compounds on the reference map, across all species]
L-Glutamate; Heme; Glycine; L-Threonine; Cobamide coenzyme; 5-Aminolevulinate; Bilirubin; Biliverdin; Cytochrome c; Cob(II)alamin; Siroheme; Cob(I)alamin; Porphobilinogen; Aquacob(III)alamin; Hydroxymethylbilane; Uroporphyrinogen III; Protoporphyrinogen IX; Hemoglobin; Chlorophyllide; Protoporphyrin; Precorrin 2; Uroporphyrin III; 4,5-Dioxopentanoate; Cyanocobalamin; Protochlorophyllide; L-Glutamyl-tRNA(Glu); Transferrin[Fe(II)]2; Dimethylbenzimidazole; Transferrin[Fe(III)]2; (R)-1-Aminopropan-2-ol; Coproporphyrinogen III; Aminoimidazole ribotide; Magnesium protoporphyrin; (S)-4-Amino-5-oxopentanoate; D-1-Aminopropan-2-ol O-phosphate; Magnesium protoporphyrin monomethyl ester; N1-(5-Phospho-alpha-D-ribosyl)-5,6-dimethylbenzimidazole; Chlorophyll a; Chlorophyll b; Uroporphyrinogen I; Uroporphyrin I; Coproporphyrinogen I; Coproporphyrin I; Coproporphyrin III; Precorrin 3A; Cobyrinate; Cobinamide; alpha-Ribazole; Coenzyme F430; Sirohydrochlorin; Apoferritin; Apotransferrin; Oxyhemoglobin; Myoglobin; Cytochrome a; Catalase; Peroxidase; (3Z)-Phycocyanobilin; Bilirubin beta-diglucuronide; L-Urobilinogen; I-Urobilinogen; D-Urobilinogen; L-Urobilin; Urobilin; D-Urobilin; Pheophytin a; Bacteriopheophytin; (3Z)-Phycoerythrobilin; (3Z)-Phytochromobilin; Precorrin 6Y; Precorrin 6X; Hydrogenobyrinate; Precorrin 3B; Precorrin 4; Precorrin 8X; Precorrin 5; Hydrogenobyrinate a,c diamide; Cob(II)yrinate a,c diamide; Cob(I)yrinate a,c diamide; Adenosyl cobyrinate a,c diamide; Adenosyl cobyrinate hexaamide; Adenosyl cobinamide; Adenosyl cobinamide phosphate; Adenosine-GDP-cobinamide; Bacteriochlorophyll a; Bacteriochlorophyll b; Cobalt-sirohydrochlorin; Cobalt-precorrin 4; Cobalt-precorrin 6; Cobalt-dihydro-precorrin 6; Cobalt-precorrin 8; 15,16-Dihydrobiliverdin; 13(1)-Hydroxy-magnesium-protoporphyrin IX 13-monomethyl ester; 13(1)-Oxo-magnesium-protoporphyrin IX 13-monomethyl ester; Divinylprotochlorophyllide; Divinyl chlorophyllide a; Divinylchlorophyll a; Zn-Bacteriochlorophyll a; L-Threonine O-3-phosphate; Fe2+; Fe3+; Heme A; Heme O; Cobalt-precorrin 5A; Cobalt-precorrin 5B; Cobalt-precorrin 7; 7(1)-Hydroxychlorophyllide a; Chlorophyllide b; Cobalt-factor III; Pheophorbide a; Red chlorophyll catabolite; Pyropheophorbide a; Primary fluorescent chlorophyll catabolite; 7(1)-Hydroxychlorophyll a; 3-Vinylbacteriochlorophyllide a; 3-Hydroxyethylbacteriochlorophyllide a; 3-Hydroxyethylchlorophyllide a; Bacteriochlorophyllide a; Bacteriochlorophyllide b; 8-Ethyl-12-methyl-3-vinylbacteriochlorophyllide d; Bacteriochlorophyllide d; Bacteriochlorophyllide c; Bacteriochlorophyll d; Bacteriochlorophyll c; Ferritin; 5-Oxo-delta-bilirubin; Geranylgeranyl bacteriochlorophyllide a; Fe-coproporphyrin III; 8,12-Diethyl-3-vinylbacteriochlorophyllide d; 12-Ethyl-8-propyl-3-vinylbacteriochlorophyllide d; 12-Ethyl-8-isobutyl-3-vinylbacteriochlorophyllide d; 8-Ethyl-12-methylbacteriochlorophyllide d; 8,12-Diethylbacteriochlorophyllide d; 12-Ethyl-8-propylbacteriochlorophyllide d; 12-Ethyl-8-isobutylbacteriochlorophyllide d; Geranylgeranyl bacteriochlorophyllide b; Nickel-sirohydrochlorin; Nickel-sirohydrochlorin a,c-diamide; 15,17(3)-Seco-F430-17(3)-acid; Bacteriochlorophyllide e; Biliverdin-IX-delta; Biliverdin-IX-beta; 5-Hydroxybenzimidazole; 12,18-Didecarboxysiroheme; Dihydro-heme d1; Heme d1; 5-Methoxybenzimidazole; 5-Methoxy-6-methylbenzimidazole

The pathway described above: Porphyrin metabolism - Dietzia sp. oral taxon 368
KEGG pathway dit00860
Class: Metabolism > Metabolism of cofactors and vitamins

Porphyrins are a group of chemical compounds with the backbone ring structure consisting of four linked pyrrole units. Metal complexes of porphyrins, as well as those of corrinoids with the one-carbon shorter ring structure, play important biological roles. They include iron-containing heme, magnesium-containing chlorophyll, nickel-containing coenzyme F430 and cobalt-containing cobamide (such as vitamin B12 coenzyme) as shown in this map.

[Modules complete in this genome]
* Siroheme biosynthesis, glutamyl-tRNA => siroheme (M00846)
* Heme biosynthesis, bacteria, glutamyl-tRNA => coproporphyrin III => heme (M00926)

[Related pathways]
* Purine metabolism; Alanine, aspartate and glutamate metabolism; Glycine, serine and threonine metabolism; Riboflavin metabolism
